One subsystem of Path2Models BMID000000142454, a genome-scale metabolic model of Escherichia coli O44:H18 (strain 042 / EAEC): 4 reactions and 4 genes.
The model assigns no subsystems; reactions are grouped by the KEGG pathway of their KEGG reaction, so a group may be only a fragment of its pathway. Arrows are two-way because the pipeline did not curate directions.

- 15(S)-HPETE(1-) + 2 glutathione <-> glutathione disulfide(2-) + H2O + 15(S)-HETE(1-) in the intracellular. Glutathione: 15-HPETE oxidoreductase (EC 1.11.1.9), encoded by EC042_1877. KEGG R07035.
- 2 glutathione + 5(S)-HPTE <-> glutathione disulfide(2-) + H2O + 5-hydroxy-6E,8Z,11Z,14Z-icosatetraenoate in the intracellular. Glutathione: 5-HPETE oxidoreductase (EC 1.11.1.9), encoded by EC042_1877. KEGG R07034.
- arachidonate + 1-acylglycerophosphocholine <-> a 1,2-diacyl-sn-glycero-3-phosphocholine + H2O in the intracellular. Phosphatidylcholine 2-acylhydrolase (EC 3.1.1.4), encoded by EC042_4201. KEGG R01317.
- H(+) + an L-amino acid + leukotriene C4 <-> 5-L-glutamyl amino acid + leukotriene D4 in the intracellular. (5-Glutamyl)-peptide:amino-acid 5-glutamyltransferase (EC 2.3.2.2), encoded by EC042_3708 or MetaCyc_GCV7_3751_MONOMER. KEGG R03867.

Subsystem: Arachidonic acid metabolism